Organism: Bos taurus
Category: Metabolite Pathway / Metabolic
Propagated by homology from SMP0024653

Summary:
A triglyceride (TG, triacylglycerol, TAG, or triacylglyceride) is an ester derived from glycerol and three fatty acids. Triglycerides are the main constituents of body fat in humans and other animals, as well as vegetable fat. They are also present in the blood to enable the bidirectional transference of adipose fat and blood glucose from the liver, and are a major component of human skin oils (Wikipedia). De novo biosynthesis of triglycerides is also known as the phosphatidic acid pathway, and it is mainly associated with the liver and adipose tissue. All membrane-localized enzymes are coloured dark green in the image. First, dihydroxyacetone phosphate (or glycerone phosphate) from glycolysis is used by the cytosolic enzyme glycerol-3-phosphate dehydrogenase [NAD(+)] to synthesize sn-glycerol 3-phosphate. Second, the mitochondrial outer membrane enzyme glycerol-3-phosphate acyltransferase esterifies an acyl-group to the sn-1 position of sn-glycerol 3-phosphate to form 1-acyl-sn-glycerol 3-phosphate (lysophosphatidic acid or LPA). The next three steps are localized to the endoplasmic reticulum membrane. The enzyme 1-acyl-sn-glycerol-3-phosphate acyltransferase converts LPA into phosphatidic acid (1,2-diacyl-sn-glycerol 3-phosphate) by esterifying an acyl-group to the sn-2 position of the glycerol backbone. Next, magnesium-dependent phosphatidate phosphatase catalyzes the conversion of phosphatidic acid into diacylglycerol. Last, the enzyme diacylglycerol O-acyltransferase synthesizes triacylglycerol from diacylglycerol and a fatty acyl-CoA.

Reactions:
1. NADH + Dihydroxyacetone phosphate + Hydrogen Ion => NAD + Glycerol 3-phosphate; catalyst: Glycerol-3-phosphate dehydrogenase [NAD(+)], cytoplasmic (GPD1)
2. gamma-Linolenoyl-CoA + Glycerol 3-phosphate => Coenzyme A + LPA(18:3(6Z,9Z,12Z)/0:0); catalyst: Dihydroxyacetone phosphate acyltransferase (GNPAT)
3. Transport: LPA(18:3(6Z,9Z,12Z)/0:0) [Mitochondrial Outer Membrane] => LPA(18:3(6Z,9Z,12Z)/0:0) [Endoplasmic Reticulum Membrane]
4. Osbondoyl-CoA + LPA(18:3(6Z,9Z,12Z)/0:0) => Coenzyme A + PA(18:3(6Z,9Z,12Z)/22:5(4Z,7Z,10Z,13Z,16Z)); catalyst: 1-acyl-sn-glycerol-3-phosphate acyltransferase alpha (AGPAT1)
5. Water + PA(18:3(6Z,9Z,12Z)/22:5(4Z,7Z,10Z,13Z,16Z)) => DG(18:3(6Z,9Z,12Z)/22:5(4Z,7Z,10Z,13Z,16Z)/0:0) + Phosphate; catalyst: Lipin 1 (LPIN1)
6. DG(18:3(6Z,9Z,12Z)/22:5(4Z,7Z,10Z,13Z,16Z)/0:0) + Clupanodonoyl-CoA => Coenzyme A + TG(18:3(6Z,9Z,12Z)/22:5(4Z,7Z,10Z,13Z,16Z)/22:5(7Z,10Z,13Z,16Z,19Z)); catalyst: Diacylglycerol O-acyltransferase 1 (DGAT1)

Linked pathways:
Glycolysis via Dihydroxyacetone phosphate

Proteins:
Glycerol-3-phosphate dehydrogenase [NAD(+)], cytoplasmic (GPD1, Q5EA88); Dihydroxyacetone phosphate acyltransferase (GNPAT, A4IF87); Lipin 1 (LPIN1, E1BPE8); Diacylglycerol O-acyltransferase 1 (DGAT1, Q8MK44); 1-acyl-sn-glycerol-3-phosphate acyltransferase alpha (AGPAT1, Q95JH2)

Metabolites:
Clupanodonoyl-CoA; Coenzyme A; DG(18:3(6Z,9Z,12Z)/22:5(4Z,7Z,10Z,13Z,16Z)/0:0); Dihydroxyacetone phosphate; Glycerol 3-phosphate; Hydrogen Ion; LPA(18:3(6Z,9Z,12Z)/0:0); NAD; NADH; Osbondoyl-CoA; PA(18:3(6Z,9Z,12Z)/22:5(4Z,7Z,10Z,13Z,16Z)); Phosphate; TG(18:3(6Z,9Z,12Z)/22:5(4Z,7Z,10Z,13Z,16Z)/22:5(7Z,10Z,13Z,16Z,19Z)); Water; gamma-Linolenoyl-CoA

References:
PMID 8944226, PMID 16305752, PMID 11860120, PMID 19393038, PMID 11827942, PMID 12077321

Pathway: De Novo Triacylglycerol Biosynthesis TG(18:3(6Z,9Z,12Z)/22:5(4Z,7Z,10Z,13Z,16Z)/22:5(7Z,10Z,13Z,16Z,19Z)) (SMP0075807, PW076823)